109790.33 (emmamglass/ProbioticsAndWomensHealth): D-Glutamine and D-glutamate metabolism
Organism: Lactobacillus jensenii
3 reactions and 3 genes.
The model file names no subsystems; reactions are grouped by the subsystem or pathway that their identifiers have in BiGG, VMH, KEGG or MetaCyc, so a group may be only a fragment of its pathway.
The model names genes by KEGG entries, such as lje:BUE77_06470. These are probably homologs, not this organism's own genes.

- UDP-MurNAc + ATP + L-Alanine → UDP-N-acetylmuramoyl-L-alanine + ADP + Phosphate + H+ in the cytosol. UDP-N-acetylmuramate:L-alanine ligase (ADP-forming) (EC 6.3.2.8), encoded by lje:BUE77_06470.
- D-Glutamate + UDP-N-acetylmuramoyl-L-alanine + ATP → UDP-N-acetylmuramoyl-L-alanyl-D-glutamate + ADP + Phosphate + H+ in the cytosol. UDP-N-acetylmuramoyl-L-alanine:D-glutamate ligase(ADP-forming) (EC 6.3.2.9), encoded by lje:BUE77_05870.
- L-Glutamate ⇌ D-Glutamate in the cytosol. Glutamate Racemase (EC 5.1.1.3), encoded by lje:BUE77_06980.

Genes: lje:BUE77_06470, lje:BUE77_05870, lje:BUE77_06980